AGORA 1.03 Listeria monocytogenes 4b F2365: Glycolysis/gluconeogenesis
Organism: Listeria monocytogenes 4b F2365
30 reactions and 37 genes.

1. 6-phospho-beta-glucosidase (6PHBG), EC 3.2.1.86
   H2O + Salicin 6-phosphate → 2-(Hydroxymethyl)phenol + D-Glucose 6-phosphate  (cytosol)
   Genes: 265669.14.peg.546 or 265669.14.peg.22 or 265669.14.peg.292 or 265669.14.peg.933 or 265669.14.peg.2740 or 265669.14.peg.277 or 265669.14.peg.560 or 265669.14.peg.336 or 265669.14.peg.2750

2. alpha-D-Glucose 6-phosphate ketol-isomerase (G6PI), EC 5.1.3.15, 5.3.1.9
   D-Glucose 6-phosphate ⇌ beta-D-glucose 6-phosphate  (cytosol)
   Genes: 265669.14.peg.2328

3. beta-D-Glucose 6-phosphate ketol-isomerase (G6PI3), EC 5.3.1.9
   beta-D-glucose 6-phosphate ⇌ D-Fructose 6-phosphate  (cytosol)
   Genes: 265669.14.peg.2328

4. Phosphofructokinase (PFK), EC 2.7.1.11
   ATP + D-Fructose 6-phosphate → ADP + D-Fructose 1,6-bisphosphate + H+  (cytosol)
   Genes: 265669.14.peg.1582

5. Fructose-Bisphosphate Aldolase (FBA), EC 4.1.2.13
   D-Fructose 1,6-bisphosphate ⇌ Dihydroxyacetone phosphate + Glyceraldehyde 3-phosphate  (cytosol)
   Genes: 265669.14.peg.2152 or 265669.14.peg.2518

6. Triose-Phosphate Isomerase (TPI), EC 5.3.1.1
   Dihydroxyacetone phosphate ⇌ Glyceraldehyde 3-phosphate  (cytosol)
   Genes: 265669.14.peg.2419 or 265669.14.peg.364

7. Glyceraldehyde-3-Phosphate Dehydrogenase (GAPD), EC 1.2.1.12, 1.2.1.59
   Glyceraldehyde 3-phosphate + NAD+ + phosphate ⇌ 3-Phospho-D-glyceroyl phosphate + H+ + NADH  (cytosol)
   Genes: 265669.14.peg.2421

8. Phosphoglycerate Kinase (PGK), EC 2.7.2.3
   3-Phospho-D-glycerate + ATP ⇌ 3-Phospho-D-glyceroyl phosphate + ADP  (cytosol)
   Genes: 265669.14.peg.2420

9. Fructose-Bisphosphatase (FBP), EC 3.1.3.11
   D-Fructose 1,6-bisphosphate + H2O → D-Fructose 6-phosphate + phosphate  (cytosol)
   Genes: 265669.14.peg.843

10. Glucose-6-Phosphate Isomerase (PGI), EC 5.3.1.9
   D-Glucose 6-phosphate ⇌ D-Fructose 6-phosphate  (cytosol)
   Genes: 265669.14.peg.2328

11. phosphoglucomutase (PGMT2)
   beta D-Glucose 1-phosphate ⇌ beta-D-glucose 6-phosphate  (cytosol)
   Genes: 265669.14.peg.2811

12. Phosphoglucomutase (PGMT), EC 5.4.2.2, 5.4.2.5, 5.4.2.8
   D-Glucose 1-phosphate ⇌ D-Glucose 6-phosphate  (cytosol)

13. Salicin 6 phosphate glucohydrolase (6PHBG2)
   H2O + Salicin 6-phosphate → 2-(Hydroxymethyl)phenol + beta-D-glucose 6-phosphate  (cytosol)
   Genes: 265669.14.peg.546 or 265669.14.peg.22 or 265669.14.peg.292 or 265669.14.peg.933 or 265669.14.peg.2740 or 265669.14.peg.277 or 265669.14.peg.560 or 265669.14.peg.336 or 265669.14.peg.2750

14. Arbutin 6-phosphate glucohydrolase (AB6PGH), EC 3.2.1.86
   Arbutin 6-phosphate + H2O → D-Glucose 6-phosphate + Hydroquinone  (cytosol)
   Genes: 265669.14.peg.546 or 265669.14.peg.22 or 265669.14.peg.292 or 265669.14.peg.933 or 265669.14.peg.2740 or 265669.14.peg.277 or 265669.14.peg.560 or 265669.14.peg.336 or 265669.14.peg.2750

15. Arbutin 6-phosphate glucohydrolase (AB6PGH2)
   Arbutin 6-phosphate + H2O → beta-D-glucose 6-phosphate + Hydroquinone  (cytosol)
   Genes: 265669.14.peg.546 or 265669.14.peg.22 or 265669.14.peg.292 or 265669.14.peg.933 or 265669.14.peg.2740 or 265669.14.peg.277 or 265669.14.peg.560 or 265669.14.peg.336 or 265669.14.peg.2750

16. alcohol dehydrogenase (ethanol) (ALCD2x), EC 1.1.1.1, 1.1.1.71
   ethanol + NAD+ ⇌ acetaldehyde + H+ + NADH  (cytosol)
   Genes: 265669.14.peg.786 or 265669.14.peg.1644 or 265669.14.peg.1175

17. 6-phospho-beta-glucosidase (BGLA1)
   6-Phospho-beta-D-glucosyl-(1,4)-D-glucose + H2O → D-Glucose 6-phosphate + D-glucose  (cytosol)
   Genes: 265669.14.peg.546 or 265669.14.peg.22 or 265669.14.peg.292 or 265669.14.peg.933 or 265669.14.peg.2740 or 265669.14.peg.277 or 265669.14.peg.560 or 265669.14.peg.336 or 265669.14.peg.2750

18. aldose 1-epimerase (glucose), reversible (GALM1r)
   beta D-glucose ⇌ D-glucose  (cytosol)
   Genes: 265669.14.peg.2438

19. Hexokinase (D-Glucose:ATP) (HEX1), EC 2.7.1.1, 2.7.1.2
   ATP + D-glucose → ADP + D-Glucose 6-phosphate + H+  (cytosol)
   Genes: 265669.14.peg.1349

20. Enolase (ENO), EC 4.2.1.11
   D-Glycerate 2-phosphate ⇌ H2O + Phosphoenolpyruvate  (cytosol)
   Genes: 265669.14.peg.2417

21. Pyruvate Kinase (PYK), EC 2.7.1.40
   ADP + H+ + Phosphoenolpyruvate → ATP + pyruvate  (cytosol)
   Genes: 265669.14.peg.1581

22. L-Lactate Dehydrogenase (LDH_L), EC 1.1.1.27
   (S)-lactate + NAD+ ⇌ H+ + NADH + pyruvate  (cytosol)
   Genes: 265669.14.peg.1545 or 265669.14.peg.1678 or 265669.14.peg.222

23. pyruvate dehydrogenase (lipoamide) (PDHa), EC 1.2.4.1
   H+ + lipoamide + pyruvate → S-Acetyldihydrolipoamide + CO2  (cytosol)

24. pyruvate dehydrogenase (dihydrolipoamide) reversible (PDHbr), EC 2.3.1.12, 2.3.1.168
   S-Acetyldihydrolipoamide + CoA ⇌ Acetyl-CoA + dihydrolipoamide  (cytosol)
   Genes: 265669.14.peg.1072

25. pyruvate dehydrogenase (dihydrolipoamide dehydrogenase) (PDHc)
   dihydrolipoamide + NAD+ → H+ + lipoamide + NADH  (cytosol)
   Genes: 265669.14.peg.1381 or 265669.14.peg.1073

26. Pyruvate,phosphate dikinase. (PPDK), EC 2.7.9.1
   ATP + phosphate + pyruvate → AMP + H+ + Phosphoenolpyruvate + Diphosphate  (cytosol)
   Genes: 265669.14.peg.1881

27. fructose-1-phosphate kinase (FRUK), EC 2.7.1.56
   ATP + D-Fructose 1-phosphate → ADP + D-Fructose 1,6-bisphosphate + H+  (cytosol)
   Genes: 265669.14.peg.2111 or 265669.14.peg.2296

28. ATPD-glucose 6-phosphotransferase (HEXb)
   ATP + beta D-glucose → ADP + beta-D-glucose 6-phosphate + H+  (cytosol)
   Genes: 265669.14.peg.1349

29. Phosphofructokinase (PFK_2), EC 2.7.1.11, 2.7.1.144, 2.7.1.56
   ATP + D-Tagatose 6-phosphate → ADP + H+ + D-Tagatose 1,6-biphosphate  (cytosol)
   Genes: 265669.14.peg.1582 or (265669.14.peg.2111 and (265669.14.peg.2111 or 265669.14.peg.2296))

30. Phosphoglycerate Mutase (PGM), EC 5.4.2.1, 5.4.2.11, 5.4.2.12
   D-Glycerate 2-phosphate ⇌ 3-Phospho-D-glycerate  (cytosol)
   Genes: 265669.14.peg.2227 or 265669.14.peg.2418

Genes: 265669.14.peg.546, 265669.14.peg.22, 265669.14.peg.292, 265669.14.peg.933, 265669.14.peg.2740, 265669.14.peg.277, 265669.14.peg.560, 265669.14.peg.336, 265669.14.peg.2750, 265669.14.peg.786, 265669.14.peg.1644, 265669.14.peg.1175, 265669.14.peg.2417, 265669.14.peg.2152, 265669.14.peg.2518, 265669.14.peg.843, 265669.14.peg.2111, 265669.14.peg.2296, 265669.14.peg.2328, 265669.14.peg.2438, 265669.14.peg.2421, 265669.14.peg.1349, 265669.14.peg.1545, 265669.14.peg.1678, 265669.14.peg.222, 265669.14.peg.1072, 265669.14.peg.1381, 265669.14.peg.1073, 265669.14.peg.1582, 265669.14.peg.2420, 265669.14.peg.2227, 265669.14.peg.2418, 265669.14.peg.2811, 265669.14.peg.1881, 265669.14.peg.1581, 265669.14.peg.2419, 265669.14.peg.364